Result_H_sapiens_RECON1 (ankueken/SCC): Propanoate Metabolism
Organism: Homo sapiens
10 reactions and 10 genes.

1. Acetate-CoA ligase (ADP-forming), EC 6.2.1.13
   ATP + Coenzyme A + Propionate (n-C3:0) => Phosphate + ADP + Propanoyl-CoA  (cytosol)
   Genes: ACSS2 or ACSS2

2. 2-methylcitrate synthase, EC 2.3.3.5
   H2O + Propanoyl-CoA + Oxaloacetate => H+ + 2-Methylcitrate + Coenzyme A  (cytosol)

3. Acetate-CoA ligase (AMP-forming), EC 6.2.1.17
   Coenzyme A + ATP + Propionate (n-C3:0) => Propanoyl-CoA + Diphosphate + AMP  (mitochondrion)
   Genes: ACSS1

4. Acetyl-CoA synthase (propionate), EC 6.2.1.17
   ATP + Coenzyme A + Propionate (n-C3:0) => Diphosphate + AMP + Propanoyl-CoA  (cytosol)
   Genes: ACSS2 or AACS or ACSS2

5. Acetoacetate decarboxylation (irreversible), mitochondrial, EC 4.1.1.4
   H+ + Acetoacetate => CO2 + Acetone  (mitochondrion)

6. Methylmalonate-semialdehyde dehydrogenase (acylating), EC 1.2.1, 1.2.1.18, 1.2.1.27
   Coenzyme A + Nicotinamide adenine dinucleotide + Malonate semialdehyde => Nicotinamide adenine dinucleotide - reduced + CO2 + Acetyl-CoA  (mitochondrion)
   Genes: ALDH6A1

7. 2 HydroxybutyrateNAD oxidoreductase, EC 1.1.1.27
   2 Hydroxybutyrate C4H7O3 + Nicotinamide adenine dinucleotide => H+ + 2-Oxobutanoate + Nicotinamide adenine dinucleotide - reduced  (cytosol)
   Genes: LDHC or LDHA or LDHAL6A or LDHB or LDHAL6B or (LDHB and LDHA) or UEVLD or LDHC

8. 2 HydroxybutyrateNAD oxidoreductase, EC 1.1.1.27
   H+ + 2-Oxobutanoate + Nicotinamide adenine dinucleotide - reduced => 2 Hydroxybutyrate C4H7O3 + Nicotinamide adenine dinucleotide  (cytosol)
   Genes: LDHC or LDHA or LDHAL6A or LDHB or LDHAL6B or (LDHB and LDHA) or UEVLD or LDHC

9. Acetoacetyl-CoA:acetate CoA-transferase, EC 6.2.1.16
   ATP + Coenzyme A + Acetoacetate => Diphosphate + AMP + Acetoacetyl-CoA  (cytosol)
   Genes: AACS

10. Acetoacetyl-CoA:acetate CoA-transferase, EC 6.2.1.16
   Diphosphate + AMP + Acetoacetyl-CoA => ATP + Coenzyme A + Acetoacetate  (cytosol)
   Genes: AACS

Genes: LDHC, LDHA, LDHAL6A, LDHB, LDHAL6B, UEVLD, AACS, ACSS2, ACSS1, ALDH6A1